One subsystem of Path2Models BMID000000142221, a genome-scale metabolic model of Corynebacterium pseudotuberculosis (strain 1002): 3 reactions and 3 genes.
The model assigns no subsystems; reactions are grouped by the KEGG pathway of their KEGG reaction, so a group may be only a fragment of its pathway. Arrows are two-way because the pipeline did not curate directions.

- H(+) + beta-D-glucose 6-phosphate(2-) + ADP <-> ATP + D-glucopyranose in the intracellular. ATP:D-glucose 6-phosphotransferase (EC 2.7.1.1, 2.7.1.2), encoded by Cp1002_1414 or Cp1002_2062.
- 2 H(+) + flavin mononucleotide + NADPH <-> FMNH2 + NADP(+) in the intracellular. FMNH2:NADP+ oxidoreductase (EC 1.5.1.-, 1.5.1.29, 1.5.1.38, 1.5.1.39), encoded by Cp1002_1234.
- 2 H(+) + NADH(2-) + flavin mononucleotide <-> FMNH2 + NAD(+) in the intracellular. FMNH2:NAD+ oxidoreductase (EC 1.5.1.-, 1.5.1.29, 1.5.1.39, 1.5.1.41, 1.5.1.42), encoded by Cp1002_1234.

Subsystem: Butirosin and neomycin biosynthesis